EC_HMR (SysBioChalmers/EnzymeConstrained_humanModels): Transport (part 73 of 100)
Organism: Homo sapiens
22879 reactions.
The model file names no subsystems; reactions are grouped by the subsystem or pathway that their identifiers have in BiGG, VMH, KEGG or MetaCyc, so a group may be only a fragment of its pathway.

- pmet_HMR_9493 [cytosol] + 5.37288e-05 prot_Q9H1R3 [peroxisome] → [myosin light chain]-phosphate [cytosol] + ADP [cytosol]. (No2), no gene assigned.
- pmet_HMR_9493 [cytosol] + 2.80584e-05 prot_O75147 [peroxisome] → [myosin light chain]-phosphate [cytosol] + ADP [cytosol]. (No3), no gene assigned.
- pmet_HMR_9493 [cytosol] + 5.37288e-05 prot_Q32MK0 [peroxisome] → [myosin light chain]-phosphate [cytosol] + ADP [cytosol]. (No4), no gene assigned.
- pmet_HMR_9493 [cytosol] + 2.80584e-05 prot_Q86YV6 [peroxisome] → [myosin light chain]-phosphate [cytosol] + ADP [cytosol]. (No5), no gene assigned.
- 6.49013e-05 prot_Q92793 [peroxisome] + pmet_HMR_9495 [cytosol] → acetyl-CoA [cytosol] + histone-L-lysine [cytosol]. (No1), no gene assigned.
- pmet_HMR_9495 [cytosol] + 6.49013e-05 prot_Q92794 [peroxisome] → acetyl-CoA [cytosol] + histone-L-lysine [cytosol]. (No2), no gene assigned.
- 6.49013e-05 prot_Q15788 [peroxisome] + pmet_HMR_9495 [cytosol] → acetyl-CoA [cytosol] + histone-L-lysine [cytosol]. (No3), no gene assigned.
- pmet_HMR_9495 [cytosol] + 6.49013e-05 prot_Q09472 [peroxisome] → acetyl-CoA [cytosol] + histone-L-lysine [cytosol]. (No4), no gene assigned.
- pmet_HMR_9495 [cytosol] + 6.49013e-05 prot_Q9H7Z6 [peroxisome] → acetyl-CoA [cytosol] + histone-L-lysine [cytosol]. (No5), no gene assigned.
- pmet_HMR_9495 [cytosol] + 6.49013e-05 prot_Q92830 [peroxisome] → acetyl-CoA [cytosol] + histone-L-lysine [cytosol]. (No6), no gene assigned.
- pmet_HMR_9495 [cytosol] + 6.49013e-05 prot_Q92831 [peroxisome] → acetyl-CoA [cytosol] + histone-L-lysine [cytosol]. (No7), no gene assigned.
- 6.49013e-05 prot_Q9Y6Q9 [peroxisome] + pmet_HMR_9495 [cytosol] → acetyl-CoA [cytosol] + histone-L-lysine [cytosol]. (No8), no gene assigned.
- pmet_HMR_9495 [cytosol] + 6.49013e-05 prot_Q9UKN8 [peroxisome] → acetyl-CoA [cytosol] + histone-L-lysine [cytosol]. (No9), no gene assigned.
- pmet_HMR_9495 [cytosol] + 6.49013e-05 prot_O14929 [peroxisome] → acetyl-CoA [cytosol] + histone-L-lysine [cytosol]. (No10), no gene assigned.
- pmet_HMR_9495 [cytosol] + 6.49013e-05 prot_Q9Y6F7 [peroxisome] → acetyl-CoA [cytosol] + histone-L-lysine [cytosol]. (No11), no gene assigned.
- pmet_HMR_9495 [cytosol] + 6.49013e-05 prot_Q9H9T3 [peroxisome] → acetyl-CoA [cytosol] + histone-L-lysine [cytosol]. (No12), no gene assigned.
- pmet_HMR_9495 [cytosol] + 6.49013e-05 prot_O15516 [peroxisome] → acetyl-CoA [cytosol] + histone-L-lysine [cytosol]. (No13), no gene assigned.
- pmet_HMR_9495 [cytosol] + 6.49013e-05 prot_O95251 [peroxisome] → acetyl-CoA [cytosol] + histone-L-lysine [cytosol]. (No14), no gene assigned.
- pmet_HMR_9495 [cytosol] + 6.49013e-05 prot_Q8WYB5 [peroxisome] → acetyl-CoA [cytosol] + histone-L-lysine [cytosol]. (No15), no gene assigned.
- pmet_HMR_9495 [cytosol] + 6.49013e-05 prot_Q9Y6F8 [peroxisome] → acetyl-CoA [cytosol] + histone-L-lysine [cytosol]. (No16), no gene assigned.
- pmet_HMR_9495 [cytosol] + 6.49013e-05 prot_Q92993 [peroxisome] → acetyl-CoA [cytosol] + histone-L-lysine [cytosol]. (No17), no gene assigned.
- pmet_HMR_9495 [cytosol] + 6.27038e-07 prot_O60502 [peroxisome] → acetyl-CoA [cytosol] + histone-L-lysine [cytosol]. (No18), no gene assigned.
- pmet_HMR_9496 [cytosol] + 1.5873e-06 prot_P22735 [peroxisome] → [protein]-N5-alkylglutamine [cytosol] + NH3 [cytosol]. (No1), no gene assigned.
- pmet_HMR_9496 [cytosol] + 1.5873e-06 prot_O43548 [peroxisome] → [protein]-N5-alkylglutamine [cytosol] + NH3 [cytosol]. (No2), no gene assigned.
- pmet_HMR_9496 [cytosol] + 1.5873e-06 prot_P00488 [peroxisome] → [protein]-N5-alkylglutamine [cytosol] + NH3 [cytosol]. (No3), no gene assigned.
- pmet_HMR_9496 [cytosol] + 1.5873e-06 prot_Q08188 [peroxisome] → [protein]-N5-alkylglutamine [cytosol] + NH3 [cytosol]. (No4), no gene assigned.
- pmet_HMR_9496 [cytosol] + 1.5873e-06 prot_P05160 [peroxisome] → [protein]-N5-alkylglutamine [cytosol] + NH3 [cytosol]. (No5), no gene assigned.
- pmet_HMR_9496 [cytosol] + 1.5873e-06 prot_Q96PF1 [peroxisome] → [protein]-N5-alkylglutamine [cytosol] + NH3 [cytosol]. (No6), no gene assigned.
- pmet_HMR_9496 [cytosol] + 1.5873e-06 prot_P49221 [peroxisome] → [protein]-N5-alkylglutamine [cytosol] + NH3 [cytosol]. (No7), no gene assigned.
- pmet_HMR_9496 [cytosol] + 1.5873e-06 prot_O95932 [peroxisome] → [protein]-N5-alkylglutamine [cytosol] + NH3 [cytosol]. (No8), no gene assigned.
- pmet_HMR_9496 [cytosol] + 1.5873e-06 prot_P21980 [peroxisome] → [protein]-N5-alkylglutamine [cytosol] + NH3 [cytosol]. (No9), no gene assigned.
- apppA [cytosol] + H2O [cytosol] + 6.31313e-05 prot_P49789 [peroxisome] → ADP [cytosol] + AMP [cytosol]. (No1), no gene assigned.
- 7.38211e-06 prot_P50897 [peroxisome] + pmet_HMR_9499 [cytosol] → [protein]-L-cysteine [cytosol] + palmitate [cytosol]. (No1), no gene assigned.
- [protein]-L-cysteine [cytosol] + DNA containing 6-O-methylguanine [cytosol] + 3.30688e-05 prot_P16455 [peroxisome] → [protein]-S-methyl-L-cysteine [cytosol] + DNA containing guanine [cytosol]. (No1), no gene assigned.
- [protein]-S-methyl-L-cysteine [cytosol] + DNA containing guanine [cytosol] + 3.30688e-05 prot_P16455 [peroxisome] → [protein]-L-cysteine [cytosol] + DNA containing 6-O-methylguanine [cytosol]. (reversible) (No1), no gene assigned.
- 1.59642e-07 prot_Q9UMR5 [peroxisome] + pmet_HMR_9499 [cytosol] → [protein]-L-cysteine [cytosol] + palmitate [cytosol]. (No2), no gene assigned.
- H2O [cytosol] + oxytocin [cytosol] + 0.000286369 prot_P48147 [peroxisome] → glycinamide [cytosol] + 2 H+ [cytosol] + oxytocin 1-8 [cytosol]. (No1), no gene assigned.
- pmet_HMR_9503 [cytosol] + 0.000231481 prot_Q8WTQ7 [peroxisome] → ADP [cytosol] + phosphorhodopsin [cytosol]. (No1), no gene assigned.
- pmet_HMR_9503 [cytosol] + 0.000231481 prot_Q15835 [peroxisome] → ADP [cytosol] + phosphorhodopsin [cytosol]. (No2), no gene assigned.
- pmet_HMR_9505 [cytosol] + 1.4245e-05 prot_Q8NG68 [peroxisome] → ATP [cytosol] + detyrosinated alpha-tubulin [cytosol] + tyrosine [cytosol]. (No1), no gene assigned.
- pmet_HMR_9505 [cytosol] + 1.4245e-05 prot_P55201 [peroxisome] → ATP [cytosol] + detyrosinated alpha-tubulin [cytosol] + tyrosine [cytosol]. (No2), no gene assigned.
- pmet_HMR_9505 [cytosol] + 1.4245e-05 prot_Q6ZVT0 [peroxisome] → ATP [cytosol] + detyrosinated alpha-tubulin [cytosol] + tyrosine [cytosol]. (No3), no gene assigned.
- 3-phosphopolynucleotide [cytosol] + H2O [cytosol] + 0.00161225 prot_Q96T60 [peroxisome] → Pi [cytosol] + polynucleotide [cytosol]. (No1), no gene assigned.
- 5-phosphopolynucleotide [cytosol] + H2O [cytosol] + 2.87902 prot_O60942 [peroxisome] → Pi [cytosol] + polynucleotide [cytosol]. (No1), no gene assigned.
- pmet_HMR_9512 [cytosol] + 0.00104822 prot_P30419 [peroxisome] → glycylpeptide [cytosol] + myristoyl-CoA [cytosol]. (No1), no gene assigned.
- pmet_HMR_9512 [cytosol] + 0.00104822 prot_O60551 [peroxisome] → glycylpeptide [cytosol] + myristoyl-CoA [cytosol]. (No2), no gene assigned.
- pmet_HMR_9513 [cytosol] + 0.0198413 prot_O94760 [peroxisome] → citrulline [cytosol] + dimethylamine [cytosol]. (No1), no gene assigned.
- pmet_HMR_9513 [cytosol] + 0.0198413 prot_O95865 [peroxisome] → citrulline [cytosol] + dimethylamine [cytosol]. (No2), no gene assigned.
- 0.000285486 prot_P31513 [peroxisome] + pmet_HMR_9514 [cytosol] → H2O [cytosol] + NADP+ [cytosol] + trimethylamine-N-oxide [cytosol]. (No1), no gene assigned.
- 6.56685e-06 prot_Q01740 [peroxisome] + pmet_HMR_9514 [cytosol] → H2O [cytosol] + NADP+ [cytosol] + trimethylamine-N-oxide [cytosol]. (No2), no gene assigned.
- 6.56685e-06 prot_P31512 [peroxisome] + pmet_HMR_9514 [cytosol] → H2O [cytosol] + NADP+ [cytosol] + trimethylamine-N-oxide [cytosol]. (No3), no gene assigned.
- 6.56685e-06 prot_Q99518 [peroxisome] + pmet_HMR_9514 [cytosol] → H2O [cytosol] + NADP+ [cytosol] + trimethylamine-N-oxide [cytosol]. (No4), no gene assigned.
- 6.56685e-06 prot_P49326 [peroxisome] + pmet_HMR_9514 [cytosol] → H2O [cytosol] + NADP+ [cytosol] + trimethylamine-N-oxide [cytosol]. (No5), no gene assigned.
- H2O [cytosol] + N-acetyl-O-acetylneuraminate [cytosol] + 0.00134354 prot_Q9HAT2 [peroxisome] → acetate [cytosol] + N-acetylneuraminate [cytosol]. (No1), no gene assigned.
- pmet_HMR_9516 [cytosol] + 0.0315657 prot_Q9P0J1 [peroxisome] → [pyruvate dehydrogenase (acetyl transferring)] [cytosol] + Pi [cytosol]. (No1), no gene assigned.
- pmet_HMR_9516 [cytosol] + 0.0315657 prot_Q9P2J9 [peroxisome] → [pyruvate dehydrogenase (acetyl transferring)] [cytosol] + Pi [cytosol]. (No2), no gene assigned.
- 8.81834e-05 prot_Q16654 [peroxisome] + pmet_HMR_9517 [cytosol] → [pyruvate dehydrogenase (acetyl transferring)]-phosphate [cytosol] + ADP [cytosol]. (No1), no gene assigned.
- pmet_HMR_9517 [cytosol] + 8.81834e-05 prot_Q15119 [peroxisome] → [pyruvate dehydrogenase (acetyl transferring)]-phosphate [cytosol] + ADP [cytosol]. (No2), no gene assigned.
- pmet_HMR_9517 [cytosol] + 8.81834e-05 prot_Q15120 [peroxisome] → [pyruvate dehydrogenase (acetyl transferring)]-phosphate [cytosol] + ADP [cytosol]. (No3), no gene assigned.
- pmet_HMR_9517 [cytosol] + 8.81834e-05 prot_Q15118 [peroxisome] → [pyruvate dehydrogenase (acetyl transferring)]-phosphate [cytosol] + ADP [cytosol]. (No4), no gene assigned.
- pmet_HMR_9518 [cytosol] + 0.0347222 prot_Q9H974 [peroxisome] → queuine [cytosol] + tRNA-guanine [cytosol]. (No1), no gene assigned.
- SAM [cytosol] + tRNA-guanine [cytosol] + 3.15657e-06 prot_Q9UBP6 [peroxisome] → SAH [cytosol] + tRNA containing N7-methylguanine [cytosol]. (reversible) (No1), no gene assigned.
- SAH [cytosol] + tRNA containing N7-methylguanine [cytosol] + 3.15657e-06 prot_Q9UBP6 [peroxisome] → SAM [cytosol] + tRNA-guanine [cytosol]. (No1), no gene assigned.
- pmet_HMR_9518 [cytosol] + 0.0347222 prot_Q9BXR0 [peroxisome] → queuine [cytosol] + tRNA-guanine [cytosol]. (No2), no gene assigned.
- 3.15657e-06 prot_Q7Z4G4 [peroxisome] + pmet_HMR_9519 [cytosol] → SAM [cytosol] + tRNA-guanine [cytosol]. (No1), no gene assigned.
- pmet_HMR_9519 [cytosol] + 3.15657e-06 prot_Q9NXH9 [peroxisome] → SAM [cytosol] + tRNA-guanine [cytosol]. (No2), no gene assigned.
- pmet_HMR_9519 [cytosol] + 3.15657e-06 prot_Q7Z2T5 [peroxisome] → SAM [cytosol] + tRNA-guanine [cytosol]. (No3), no gene assigned.
- pmet_HMR_9522 [cytosol] + 0.000213675 prot_Q9Y3E5 [peroxisome] → N-substituted amino acid [cytosol] + tRNA [cytosol]. (No1), no gene assigned.
- pmet_HMR_9522 [cytosol] + 0.000213675 prot_Q14197 [peroxisome] → N-substituted amino acid [cytosol] + tRNA [cytosol]. (No2), no gene assigned.
- pmet_HMR_9522 [cytosol] + 0.000213675 prot_Q86Y79 [peroxisome] → N-substituted amino acid [cytosol] + tRNA [cytosol]. (No3), no gene assigned.
- pmet_HMR_9527 [cytosol] + 1.41723e-07 prot_Q6N069 [peroxisome] → acetyl-CoA [cytosol] + aniline [cytosol]. (No1), no gene assigned.
- pmet_HMR_9527 [cytosol] + 1.41723e-07 prot_Q8IZM9 [peroxisome] → acetyl-CoA [cytosol] + aniline [cytosol]. (No2), no gene assigned.
- pmet_HMR_9528 [cytosol] + 0.0957854 prot_P35626 [peroxisome] → ADP [cytosol] + phospho-[beta adrenergic receptor] [cytosol]. (No1), no gene assigned.
- pmet_HMR_9528 [cytosol] + 0.0957854 prot_P25098 [peroxisome] → ADP [cytosol] + phospho-[beta adrenergic receptor] [cytosol]. (No2), no gene assigned.
- pmet_HMR_9529 [cytosol] + 4.38112e-06 prot_O75594 [peroxisome] → alanine [cytosol] + N-acetylmuramate [cytosol]. (No1), no gene assigned.
- pmet_HMR_9529 [cytosol] + 4.38112e-06 prot_Q96LB9 [peroxisome] → alanine [cytosol] + N-acetylmuramate [cytosol]. (No2), no gene assigned.
- pmet_HMR_9529 [cytosol] + 4.38112e-06 prot_Q96PD5 [peroxisome] → alanine [cytosol] + N-acetylmuramate [cytosol]. (No3), no gene assigned.
- pmet_HMR_9529 [cytosol] + 4.38112e-06 prot_Q96LB8 [peroxisome] → alanine [cytosol] + N-acetylmuramate [cytosol]. (No4), no gene assigned.
- H2O [cytosol] + N4-(acetyl-beta-D-glucosaminyl)asparagine [cytosol] + 1.00766e-05 prot_P20933 [peroxisome] → aspartate [cytosol] + N-acetyl-beta-D-glucosaminylamine [cytosol]. (No1), no gene assigned.
- 4-N-(n-acetyl-D-glucosaminyl)-protein [cytosol] + H2O [cytosol] + 1.66135e-07 prot_Q96IV0 [peroxisome] → N-acetyl-beta-D-glucosaminylamine [cytosol] + peptide-L-aspartate [cytosol]. (No1), no gene assigned.
- pmet_HMR_9532 [cytosol] + 3.56125e-05 prot_Q9NWT6 [peroxisome] → CO2 [cytosol] + peptide-3-hydroxy-L-aspartate [cytosol] + succinate [cytosol]. (No1), no gene assigned.
- pmet_HMR_9532 [cytosol] + 0.00876271 prot_Q12797 [peroxisome] → CO2 [cytosol] + peptide-3-hydroxy-L-aspartate [cytosol] + succinate [cytosol]. (No2), no gene assigned.
- (indol-3-yl)acetamide [cytosol] + H2O [cytosol] + 3.08642e-05 prot_Q6GMR7 [peroxisome] → indoleacetate [cytosol] + NH3 [cytosol]. (No1), no gene assigned.
- pmet_HMR_9536 [cytosol] + 6.31313e-08 prot_Q9HCC8 [peroxisome] → glycerol [cytosol] + inositol-1-phosphate [cytosol]. (No1), no gene assigned.
- pmet_HMR_9536 [cytosol] + 6.31313e-08 prot_P12429 [peroxisome] → glycerol [cytosol] + inositol-1-phosphate [cytosol]. (No2), no gene assigned.
- H2O [cytosol] + sn-glycero-3-phospho-1-inositol [cytosol] + 6.31313e-08 prot_Q9NZC3 [peroxisome] → inositol [cytosol] + sn-glycerol-3-phosphate [cytosol]. (No1), no gene assigned.
- pmet_HMR_9538 [cytosol] + 3.0259e-06 prot_P16083 [peroxisome] → NAD+ [cytosol] + reduced vitamin K [cytosol]. (No1), no gene assigned.
- 4.62963e-07 prot_P15559 [peroxisome] + pmet_HMR_9538 [cytosol] → NAD+ [cytosol] + reduced vitamin K [cytosol]. (No2), no gene assigned.
- L-glutaminyl-peptide [cytosol] + 1.26263e-06 prot_Q16769 [peroxisome] → 5-oxoprolyl-peptide [cytosol] + NH3 [cytosol]. (No1), no gene assigned.
- pmet_HMR_9545 [cytosol] + 0.000167943 prot_P28300 [peroxisome] → H2O2 [cytosol] + NH3 [cytosol] + peptidyl-allysyl-peptide [cytosol]. (No1), no gene assigned.
- pmet_HMR_9545 [cytosol] + 0.000167943 prot_Q9Y4K0 [peroxisome] → H2O2 [cytosol] + NH3 [cytosol] + peptidyl-allysyl-peptide [cytosol]. (No2), no gene assigned.
- pmet_HMR_9546 [cytosol] + 0.00959674 prot_Q9Y2P8 [peroxisome] → ATP [cytosol] + RNA-3-terminal-phosphate [cytosol]. (No1), no gene assigned.
- pmet_HMR_9546 [cytosol] + 0.00959674 prot_O00442 [peroxisome] → ATP [cytosol] + RNA-3-terminal-phosphate [cytosol]. (No2), no gene assigned.
- formyl-L-methionyl-peptide [cytosol] + H2O [cytosol] + 0.000126263 prot_Q99988 [peroxisome] → formate [cytosol] + methionyl-peptide [cytosol]. (No1), no gene assigned.
- 4.62963e-06 prot_Q9BW91 [peroxisome] + pmet_HMR_9552 [cytosol] → myo-inositol-polyphosphate [cytosol] + Pi [cytosol]. (No1), no gene assigned.
- 1.15741e-06 prot_Q9NZJ9 [peroxisome] + pmet_HMR_9552 [cytosol] → myo-inositol-polyphosphate [cytosol] + Pi [cytosol]. (No2), no gene assigned.
- 0.000347222 prot_Q96G61 [peroxisome] + pmet_HMR_9552 [cytosol] → myo-inositol-polyphosphate [cytosol] + Pi [cytosol]. (No3), no gene assigned.
- 0.000106838 prot_Q02809 [peroxisome] + pmet_HMR_9553 [cytosol] → CO2 [cytosol] + L-hydroxylysine [cytosol] + succinate [cytosol]. (No1), no gene assigned.
- GTP [cytosol] + L-hydroxylysine [cytosol] + 0.00182749 prot_A2RU49 [peroxisome] → GDP [cytosol] + 5-Phosphonooxy-L-lysine [cytosol]. (No1), no gene assigned.
- H2O [cytosol] + 5-Phosphonooxy-L-lysine [cytosol] + 0.00868056 prot_Q8IUZ5 [peroxisome] → 2-aminoadipate 6-semialdehyde [cytosol] + NH3 [cytosol] + Pi [cytosol]. (No1), no gene assigned.
- GDP [cytosol] + 5-Phosphonooxy-L-lysine [cytosol] + 0.00182749 prot_A2RU49 [peroxisome] → GTP [cytosol] + L-hydroxylysine [cytosol]. (reversible) (No1), no gene assigned.
- 0.000106838 prot_O60568 [peroxisome] + pmet_HMR_9553 [cytosol] → CO2 [cytosol] + L-hydroxylysine [cytosol] + succinate [cytosol]. (No2), no gene assigned.
- 0.000106838 prot_O00469 [peroxisome] + pmet_HMR_9553 [cytosol] → CO2 [cytosol] + L-hydroxylysine [cytosol] + succinate [cytosol]. (No3), no gene assigned.
- 3-(acyloxy)acyl group of bacterial toxin [cytosol] + 2 H2O [cytosol] + 0.000129602 prot_P28039 [peroxisome] → 3-hydroxyacyl group of bacterial toxin [cytosol] + 2 fatty acid-LD-TG1 pool [cytosol]. (No1), no gene assigned.
- cis-beta-D-glucosyl-2-hydroxycinnamate [cytosol] + H2O [cytosol] + 1.57828e-05 prot_Q9H227 [peroxisome] → cis-2-hydroxycinnamate [cytosol] + glucose [cytosol]. (No1), no gene assigned.
- 6.29786e-06 prot_P09848 [peroxisome] + pmet_HMR_9556 [extracellular] → lactose [extracellular] + Pi [extracellular]. (No1), no gene assigned.
- 6.27038e-07 prot_Q6UWU2 [peroxisome] + pmet_HMR_9556 [extracellular] → lactose [extracellular] + Pi [extracellular]. (No2), no gene assigned.
- 8.76225e-06 prot_P16278 [peroxisome] + pmet_HMR_9556 [extracellular] → lactose [extracellular] + Pi [extracellular]. (No3), no gene assigned.
- H+ [mitochondria] + N-acetyl-L-glutamate-5-phosphate [mitochondria] + NADPH [mitochondria] + 0.0160256 prot_P54886 [peroxisome] → N-acetyl-L-glutamate 5-semialdehyde [mitochondria] + NADP+ [mitochondria] + Pi [mitochondria]. (No1), no gene assigned.
- 2-phosphoglycolate [cytosol] + H2O [cytosol] + 1.07666e-06 prot_A6NDG6 [peroxisome] → glycolate [cytosol] + Pi [cytosol]. (No1), no gene assigned.
- 8.34168e-06 prot_Q9Y5K3 [peroxisome] + pmet_HMR_9559 [cytosol] → CMP-N-trimethyl-2-aminoethylphosphonate [cytosol] + PPi [cytosol]. (No1), no gene assigned.
- 8.34168e-06 prot_P49585 [peroxisome] + pmet_HMR_9559 [cytosol] → CMP-N-trimethyl-2-aminoethylphosphonate [cytosol] + PPi [cytosol]. (No2), no gene assigned.
- 8.44823e-09 prot_P19801 [peroxisome] + pmet_HMR_9562 [cytosol] → 1-methylpyrrolinium [cytosol] + H2O2 [cytosol] + NH3 [cytosol]. (No1), no gene assigned.
- 3.75375e-05 prot_Q16853 [peroxisome] + pmet_HMR_9562 [cytosol] → 1-methylpyrrolinium [cytosol] + H2O2 [cytosol] + NH3 [cytosol]. (No2), no gene assigned.
- 3.75375e-05 prot_O75106 [peroxisome] + pmet_HMR_9562 [cytosol] → 1-methylpyrrolinium [cytosol] + H2O2 [cytosol] + NH3 [cytosol]. (No3), no gene assigned.
- 4.11523e-06 prot_P51648 [peroxisome] + pmet_HMR_9563 [cytosol] → H+ [cytosol] + NADH [cytosol] + perillic acid [cytosol]. (No1), no gene assigned.
- 4.11523e-06 prot_P05091 [peroxisome] + pmet_HMR_9563 [cytosol] → H+ [cytosol] + NADH [cytosol] + perillic acid [cytosol]. (No2), no gene assigned.
- 4.11523e-06 prot_P30837 [peroxisome] + pmet_HMR_9563 [cytosol] → H+ [cytosol] + NADH [cytosol] + perillic acid [cytosol]. (No3), no gene assigned.
- 3.6075e-05 prot_P49189 [peroxisome] + pmet_HMR_9563 [cytosol] → H+ [cytosol] + NADH [cytosol] + perillic acid [cytosol]. (No4), no gene assigned.
- 0.0036075 prot_P49419 [peroxisome] + pmet_HMR_9563 [cytosol] → H+ [cytosol] + NADH [cytosol] + perillic acid [cytosol]. (No5), no gene assigned.
- 4.11523e-06 prot_P05091 [peroxisome] + pmet_HMR_9564 [mitochondria] → H+ [mitochondria] + NADH [mitochondria] + perillic acid [mitochondria]. (No1), no gene assigned.
- 4.11523e-06 prot_P30837 [peroxisome] + pmet_HMR_9564 [mitochondria] → H+ [mitochondria] + NADH [mitochondria] + perillic acid [mitochondria]. (No2), no gene assigned.
- 0.0036075 prot_P49419 [peroxisome] + pmet_HMR_9564 [mitochondria] → H+ [mitochondria] + NADH [mitochondria] + perillic acid [mitochondria]. (No3), no gene assigned.
- H2O [mitochondria] + trans-2-methyl-5-isopropylhexa-2,5-dienoyl-CoA [mitochondria] + 4.08497e-05 prot_Q13825 [peroxisome] → 3-hydroxy-2,6-dimethyl-5-methylene-heptanoyl-CoA [mitochondria]. (No1), no gene assigned.
- cis-2-methyl-5-isopropylhexa-2,5-dienoyl-CoA [mitochondria] + H2O [mitochondria] + 4.08497e-05 prot_Q13825 [peroxisome] → 3-hydroxy-2,6-dimethyl-5-methylene-heptanoyl-CoA [mitochondria]. (No1), no gene assigned.
- H2O [cytosol] + P1,P4-bis(5-adenosyl)-tetraphosphate [cytosol] + 3.87561e-06 prot_P50583 [peroxisome] → AMP [cytosol] + ATP [cytosol]. (No1), no gene assigned.
- 8.25001e-06 prot_P36269 [peroxisome] + pmet_HMR_9571 [extracellular] → glutamate [extracellular] + L-3-cyanoalanine [extracellular]. (No1), no gene assigned.
- 8.25001e-06 prot_P19440 [peroxisome] + pmet_HMR_9571 [extracellular] → glutamate [extracellular] + L-3-cyanoalanine [extracellular]. (No2), no gene assigned.
- 2.23115e-05 prot_Q14390 [peroxisome] + pmet_HMR_9571 [extracellular] → glutamate [extracellular] + L-3-cyanoalanine [extracellular]. (No3), no gene assigned.
- 2.23115e-05 prot_Q9UJ14 [peroxisome] + pmet_HMR_9571 [extracellular] → glutamate [extracellular] + L-3-cyanoalanine [extracellular]. (No4), no gene assigned.
- 2.23115e-05 prot_P36268 [peroxisome] + pmet_HMR_9571 [extracellular] → glutamate [extracellular] + L-3-cyanoalanine [extracellular]. (No5), no gene assigned.
- 2.23115e-05 prot_Q6P531 [peroxisome] + pmet_HMR_9571 [extracellular] → glutamate [extracellular] + L-3-cyanoalanine [extracellular]. (No6), no gene assigned.
- 8.25001e-06 prot_P36269 [peroxisome] + pmet_HMR_9572 [extracellular] → CO2 [extracellular] + gamma-glutamyl-3-aminopropiononitrile [extracellular] + H2O [extracellular]. (No1), no gene assigned.
- 8.25001e-06 prot_P19440 [peroxisome] + pmet_HMR_9572 [extracellular] → CO2 [extracellular] + gamma-glutamyl-3-aminopropiononitrile [extracellular] + H2O [extracellular]. (No2), no gene assigned.
- 2.23115e-05 prot_Q14390 [peroxisome] + pmet_HMR_9572 [extracellular] → CO2 [extracellular] + gamma-glutamyl-3-aminopropiononitrile [extracellular] + H2O [extracellular]. (No3), no gene assigned.
- 2.23115e-05 prot_Q9UJ14 [peroxisome] + pmet_HMR_9572 [extracellular] → CO2 [extracellular] + gamma-glutamyl-3-aminopropiononitrile [extracellular] + H2O [extracellular]. (No4), no gene assigned.
- 2.23115e-05 prot_P36268 [peroxisome] + pmet_HMR_9572 [extracellular] → CO2 [extracellular] + gamma-glutamyl-3-aminopropiononitrile [extracellular] + H2O [extracellular]. (No5), no gene assigned.
- 2.23115e-05 prot_Q6P531 [peroxisome] + pmet_HMR_9572 [extracellular] → CO2 [extracellular] + gamma-glutamyl-3-aminopropiononitrile [extracellular] + H2O [extracellular]. (No6), no gene assigned.
- 2.01733e-07 prot_P36537 [peroxisome] + pmet_HMR_9573 [cytosol] → rac-4-hydroxy-4-O-(beta-D-glucuronide)-all-trans-retinyl-acetate [cytosol] + UDP [cytosol]. (No1), no gene assigned.
- 2.01733e-07 prot_Q6UWM9 [peroxisome] + pmet_HMR_9573 [cytosol] → rac-4-hydroxy-4-O-(beta-D-glucuronide)-all-trans-retinyl-acetate [cytosol] + UDP [cytosol]. (No2), no gene assigned.
- 2.01733e-07 prot_Q9BY64 [peroxisome] + pmet_HMR_9573 [cytosol] → rac-4-hydroxy-4-O-(beta-D-glucuronide)-all-trans-retinyl-acetate [cytosol] + UDP [cytosol]. (No3), no gene assigned.
- 2.01733e-07 prot_Q6NUS8 [peroxisome] + pmet_HMR_9573 [cytosol] → rac-4-hydroxy-4-O-(beta-D-glucuronide)-all-trans-retinyl-acetate [cytosol] + UDP [cytosol]. (No4), no gene assigned.
- 2.01733e-07 prot_P06133 [peroxisome] + pmet_HMR_9573 [cytosol] → rac-4-hydroxy-4-O-(beta-D-glucuronide)-all-trans-retinyl-acetate [cytosol] + UDP [cytosol]. (No5), no gene assigned.
- 2.01733e-07 prot_P19224 [peroxisome] + pmet_HMR_9573 [cytosol] → rac-4-hydroxy-4-O-(beta-D-glucuronide)-all-trans-retinyl-acetate [cytosol] + UDP [cytosol]. (No6), no gene assigned.
- 2.01733e-07 prot_Q3SY77 [peroxisome] + pmet_HMR_9573 [cytosol] → rac-4-hydroxy-4-O-(beta-D-glucuronide)-all-trans-retinyl-acetate [cytosol] + UDP [cytosol]. (No7), no gene assigned.
- 2.01733e-07 prot_P16662 [peroxisome] + pmet_HMR_9573 [cytosol] → rac-4-hydroxy-4-O-(beta-D-glucuronide)-all-trans-retinyl-acetate [cytosol] + UDP [cytosol]. (No8), no gene assigned.
- 2.01733e-07 prot_Q9Y4X1 [peroxisome] + pmet_HMR_9573 [cytosol] → rac-4-hydroxy-4-O-(beta-D-glucuronide)-all-trans-retinyl-acetate [cytosol] + UDP [cytosol]. (No9), no gene assigned.
- 2.01733e-07 prot_P54855 [peroxisome] + pmet_HMR_9573 [cytosol] → rac-4-hydroxy-4-O-(beta-D-glucuronide)-all-trans-retinyl-acetate [cytosol] + UDP [cytosol]. (No10), no gene assigned.
- 2.01733e-07 prot_O75795 [peroxisome] + pmet_HMR_9573 [cytosol] → rac-4-hydroxy-4-O-(beta-D-glucuronide)-all-trans-retinyl-acetate [cytosol] + UDP [cytosol]. (No11), no gene assigned.
- 2.01733e-07 prot_O75310 [peroxisome] + pmet_HMR_9573 [cytosol] → rac-4-hydroxy-4-O-(beta-D-glucuronide)-all-trans-retinyl-acetate [cytosol] + UDP [cytosol]. (No12), no gene assigned.
- 2.01733e-07 prot_P35504 [peroxisome] + pmet_HMR_9573 [cytosol] → rac-4-hydroxy-4-O-(beta-D-glucuronide)-all-trans-retinyl-acetate [cytosol] + UDP [cytosol]. (No13), no gene assigned.
- 2.01733e-07 prot_O60656 [peroxisome] + pmet_HMR_9573 [cytosol] → rac-4-hydroxy-4-O-(beta-D-glucuronide)-all-trans-retinyl-acetate [cytosol] + UDP [cytosol]. (No14), no gene assigned.
- 2.01733e-07 prot_P22309 [peroxisome] + pmet_HMR_9573 [cytosol] → rac-4-hydroxy-4-O-(beta-D-glucuronide)-all-trans-retinyl-acetate [cytosol] + UDP [cytosol]. (No15), no gene assigned.
- 2.01733e-07 prot_Q9HAW9 [peroxisome] + pmet_HMR_9573 [cytosol] → rac-4-hydroxy-4-O-(beta-D-glucuronide)-all-trans-retinyl-acetate [cytosol] + UDP [cytosol]. (No16), no gene assigned.
- 2.01733e-07 prot_Q9HAW8 [peroxisome] + pmet_HMR_9573 [cytosol] → rac-4-hydroxy-4-O-(beta-D-glucuronide)-all-trans-retinyl-acetate [cytosol] + UDP [cytosol]. (No17), no gene assigned.
- 2.01733e-07 prot_P35503 [peroxisome] + pmet_HMR_9573 [cytosol] → rac-4-hydroxy-4-O-(beta-D-glucuronide)-all-trans-retinyl-acetate [cytosol] + UDP [cytosol]. (No18), no gene assigned.
- 2.01733e-07 prot_Q9HAW7 [peroxisome] + pmet_HMR_9573 [cytosol] → rac-4-hydroxy-4-O-(beta-D-glucuronide)-all-trans-retinyl-acetate [cytosol] + UDP [cytosol]. (No19), no gene assigned.
- 2.01733e-07 prot_P22310 [peroxisome] + pmet_HMR_9573 [cytosol] → rac-4-hydroxy-4-O-(beta-D-glucuronide)-all-trans-retinyl-acetate [cytosol] + UDP [cytosol]. (No20), no gene assigned.
- 2.01733e-07 prot_P36537 [peroxisome] + pmet_HMR_9574 [endoplasmic reticulum] → rac-4-hydroxy-4-O-(beta-D-glucuronide)-all-trans-retinyl-acetate [endoplasmic reticulum] + UDP [endoplasmic reticulum]. (No1), no gene assigned.
- 2.01733e-07 prot_Q6UWM9 [peroxisome] + pmet_HMR_9574 [endoplasmic reticulum] → rac-4-hydroxy-4-O-(beta-D-glucuronide)-all-trans-retinyl-acetate [endoplasmic reticulum] + UDP [endoplasmic reticulum]. (No2), no gene assigned.
- 2.01733e-07 prot_Q9BY64 [peroxisome] + pmet_HMR_9574 [endoplasmic reticulum] → rac-4-hydroxy-4-O-(beta-D-glucuronide)-all-trans-retinyl-acetate [endoplasmic reticulum] + UDP [endoplasmic reticulum]. (No3), no gene assigned.
- 2.01733e-07 prot_Q6NUS8 [peroxisome] + pmet_HMR_9574 [endoplasmic reticulum] → rac-4-hydroxy-4-O-(beta-D-glucuronide)-all-trans-retinyl-acetate [endoplasmic reticulum] + UDP [endoplasmic reticulum]. (No4), no gene assigned.
- 2.01733e-07 prot_P06133 [peroxisome] + pmet_HMR_9574 [endoplasmic reticulum] → rac-4-hydroxy-4-O-(beta-D-glucuronide)-all-trans-retinyl-acetate [endoplasmic reticulum] + UDP [endoplasmic reticulum]. (No5), no gene assigned.
- 2.01733e-07 prot_P19224 [peroxisome] + pmet_HMR_9574 [endoplasmic reticulum] → rac-4-hydroxy-4-O-(beta-D-glucuronide)-all-trans-retinyl-acetate [endoplasmic reticulum] + UDP [endoplasmic reticulum]. (No6), no gene assigned.
- 2.01733e-07 prot_Q3SY77 [peroxisome] + pmet_HMR_9574 [endoplasmic reticulum] → rac-4-hydroxy-4-O-(beta-D-glucuronide)-all-trans-retinyl-acetate [endoplasmic reticulum] + UDP [endoplasmic reticulum]. (No7), no gene assigned.
- 2.01733e-07 prot_P16662 [peroxisome] + pmet_HMR_9574 [endoplasmic reticulum] → rac-4-hydroxy-4-O-(beta-D-glucuronide)-all-trans-retinyl-acetate [endoplasmic reticulum] + UDP [endoplasmic reticulum]. (No8), no gene assigned.
- 2.01733e-07 prot_Q9Y4X1 [peroxisome] + pmet_HMR_9574 [endoplasmic reticulum] → rac-4-hydroxy-4-O-(beta-D-glucuronide)-all-trans-retinyl-acetate [endoplasmic reticulum] + UDP [endoplasmic reticulum]. (No9), no gene assigned.
- 2.01733e-07 prot_P54855 [peroxisome] + pmet_HMR_9574 [endoplasmic reticulum] → rac-4-hydroxy-4-O-(beta-D-glucuronide)-all-trans-retinyl-acetate [endoplasmic reticulum] + UDP [endoplasmic reticulum]. (No10), no gene assigned.
- 2.01733e-07 prot_O75795 [peroxisome] + pmet_HMR_9574 [endoplasmic reticulum] → rac-4-hydroxy-4-O-(beta-D-glucuronide)-all-trans-retinyl-acetate [endoplasmic reticulum] + UDP [endoplasmic reticulum]. (No11), no gene assigned.
- 2.01733e-07 prot_O75310 [peroxisome] + pmet_HMR_9574 [endoplasmic reticulum] → rac-4-hydroxy-4-O-(beta-D-glucuronide)-all-trans-retinyl-acetate [endoplasmic reticulum] + UDP [endoplasmic reticulum]. (No12), no gene assigned.
- 2.01733e-07 prot_P35504 [peroxisome] + pmet_HMR_9574 [endoplasmic reticulum] → rac-4-hydroxy-4-O-(beta-D-glucuronide)-all-trans-retinyl-acetate [endoplasmic reticulum] + UDP [endoplasmic reticulum]. (No13), no gene assigned.
- 2.01733e-07 prot_O60656 [peroxisome] + pmet_HMR_9574 [endoplasmic reticulum] → rac-4-hydroxy-4-O-(beta-D-glucuronide)-all-trans-retinyl-acetate [endoplasmic reticulum] + UDP [endoplasmic reticulum]. (No14), no gene assigned.
- 2.01733e-07 prot_P22309 [peroxisome] + pmet_HMR_9574 [endoplasmic reticulum] → rac-4-hydroxy-4-O-(beta-D-glucuronide)-all-trans-retinyl-acetate [endoplasmic reticulum] + UDP [endoplasmic reticulum]. (No15), no gene assigned.
- 2.01733e-07 prot_Q9HAW9 [peroxisome] + pmet_HMR_9574 [endoplasmic reticulum] → rac-4-hydroxy-4-O-(beta-D-glucuronide)-all-trans-retinyl-acetate [endoplasmic reticulum] + UDP [endoplasmic reticulum]. (No16), no gene assigned.
- 2.01733e-07 prot_Q9HAW8 [peroxisome] + pmet_HMR_9574 [endoplasmic reticulum] → rac-4-hydroxy-4-O-(beta-D-glucuronide)-all-trans-retinyl-acetate [endoplasmic reticulum] + UDP [endoplasmic reticulum]. (No17), no gene assigned.
- 2.01733e-07 prot_P35503 [peroxisome] + pmet_HMR_9574 [endoplasmic reticulum] → rac-4-hydroxy-4-O-(beta-D-glucuronide)-all-trans-retinyl-acetate [endoplasmic reticulum] + UDP [endoplasmic reticulum]. (No18), no gene assigned.
- 2.01733e-07 prot_Q9HAW7 [peroxisome] + pmet_HMR_9574 [endoplasmic reticulum] → rac-4-hydroxy-4-O-(beta-D-glucuronide)-all-trans-retinyl-acetate [endoplasmic reticulum] + UDP [endoplasmic reticulum]. (No19), no gene assigned.
- 2.01733e-07 prot_P22310 [peroxisome] + pmet_HMR_9574 [endoplasmic reticulum] → rac-4-hydroxy-4-O-(beta-D-glucuronide)-all-trans-retinyl-acetate [endoplasmic reticulum] + UDP [endoplasmic reticulum]. (No20), no gene assigned.
- pmet_HMR_9577 [cytosol] + 2.80584e-05 prot_Q8N5S9 [peroxisome] → ADP [cytosol] + phosphoprotein [cytosol]. (No1), no gene assigned.
- pmet_HMR_9577 [cytosol] + 7.01459e-07 prot_P31323 [peroxisome] → ADP [cytosol] + phosphoprotein [cytosol]. (No2), no gene assigned.
- pmet_HMR_9577 [cytosol] + 0.00106838 prot_Q99558 [peroxisome] → ADP [cytosol] + phosphoprotein [cytosol]. (No3), no gene assigned.
- pmet_HMR_9577 [cytosol] + 0.00106838 prot_P80192 [peroxisome] → ADP [cytosol] + phosphoprotein [cytosol]. (No4), no gene assigned.
- pmet_HMR_9577 [cytosol] + 0.000992063 prot_Q8IVW4 [peroxisome] → ADP [cytosol] + phosphoprotein [cytosol]. (No5), no gene assigned.
- pmet_HMR_9577 [cytosol] + 2.80584e-05 prot_Q96L34 [peroxisome] → ADP [cytosol] + phosphoprotein [cytosol]. (No6), no gene assigned.
- pmet_HMR_9577 [cytosol] + 0.000992063 prot_O76039 [peroxisome] → ADP [cytosol] + phosphoprotein [cytosol]. (No7), no gene assigned.
- pmet_HMR_9577 [cytosol] + 2.80584e-05 prot_Q96NX5 [peroxisome] → ADP [cytosol] + phosphoprotein [cytosol]. (No8), no gene assigned.
- pmet_HMR_9577 [cytosol] + 0.000992063 prot_Q9UQ88 [peroxisome] → ADP [cytosol] + phosphoprotein [cytosol]. (No9), no gene assigned.
- 5.29101e-05 prot_Q9NR20 [peroxisome] + pmet_HMR_9577 [cytosol] → ADP [cytosol] + phosphoprotein [cytosol]. (No10), no gene assigned.
- pmet_HMR_9577 [cytosol] + 2.80584e-05 prot_Q8IVH8 [peroxisome] → ADP [cytosol] + phosphoprotein [cytosol]. (No11), no gene assigned.
- pmet_HMR_9577 [cytosol] + 2.80584e-05 prot_Q9Y4K4 [peroxisome] → ADP [cytosol] + phosphoprotein [cytosol]. (No12), no gene assigned.
- 5.29101e-05 prot_P49759 [peroxisome] + pmet_HMR_9577 [cytosol] → ADP [cytosol] + phosphoprotein [cytosol]. (No13), no gene assigned.
- pmet_HMR_9577 [cytosol] + 2.80584e-05 prot_P24723 [peroxisome] → ADP [cytosol] + phosphoprotein [cytosol]. (No14), no gene assigned.
- pmet_HMR_9577 [cytosol] + 2.80584e-05 prot_Q86Y07 [peroxisome] → ADP [cytosol] + phosphoprotein [cytosol]. (No15), no gene assigned.
- 5.29101e-05 prot_P46734 [peroxisome] + pmet_HMR_9577 [cytosol] → ADP [cytosol] + phosphoprotein [cytosol]. (No16), no gene assigned.
- pmet_HMR_9577 [cytosol] + 2.80584e-05 prot_Q9UIK4 [peroxisome] → ADP [cytosol] + phosphoprotein [cytosol]. (No17), no gene assigned.
- pmet_HMR_9577 [cytosol] + 2.80584e-05 prot_O75962 [peroxisome] → ADP [cytosol] + phosphoprotein [cytosol]. (No18), no gene assigned.
- pmet_HMR_9577 [cytosol] + 0.000283447 prot_P45984 [peroxisome] → ADP [cytosol] + phosphoprotein [cytosol]. (No19), no gene assigned.
- pmet_HMR_9577 [cytosol] + 7.01459e-07 prot_P19525 [peroxisome] → ADP [cytosol] + phosphoprotein [cytosol]. (No20), no gene assigned.
- pmet_HMR_9577 [cytosol] + 0.000992063 prot_O94921 [peroxisome] → ADP [cytosol] + phosphoprotein [cytosol]. (No21), no gene assigned.
- pmet_HMR_9577 [cytosol] + 2.80584e-05 prot_Q13554 [peroxisome] → ADP [cytosol] + phosphoprotein [cytosol]. (No22), no gene assigned.
- pmet_HMR_9577 [cytosol] + 2.80584e-05 prot_Q9BVS4 [peroxisome] → ADP [cytosol] + phosphoprotein [cytosol]. (No23), no gene assigned.
- pmet_HMR_9577 [cytosol] + 0.000992063 prot_Q00537 [peroxisome] → ADP [cytosol] + phosphoprotein [cytosol]. (No24), no gene assigned.
- pmet_HMR_9577 [cytosol] + 2.80584e-05 prot_Q9H4A3 [peroxisome] → ADP [cytosol] + phosphoprotein [cytosol]. (No25), no gene assigned.
- pmet_HMR_9577 [cytosol] + 2.80584e-05 prot_Q9H2X6 [peroxisome] → ADP [cytosol] + phosphoprotein [cytosol]. (No26), no gene assigned.
- pmet_HMR_9577 [cytosol] + 2.80584e-05 prot_Q16513 [peroxisome] → ADP [cytosol] + phosphoprotein [cytosol]. (No27), no gene assigned.
- 5.29101e-05 prot_P45985 [peroxisome] + pmet_HMR_9577 [cytosol] → ADP [cytosol] + phosphoprotein [cytosol]. (No28), no gene assigned.
- pmet_HMR_9577 [cytosol] + 2.80584e-05 prot_Q9H2G2 [peroxisome] → ADP [cytosol] + phosphoprotein [cytosol]. (No29), no gene assigned.
- pmet_HMR_9577 [cytosol] + 2.80584e-05 prot_Q04759 [peroxisome] → ADP [cytosol] + phosphoprotein [cytosol]. (No30), no gene assigned.
- pmet_HMR_9577 [cytosol] + 0.000158383 prot_Q14004 [peroxisome] → ADP [cytosol] + phosphoprotein [cytosol]. (No31), no gene assigned.
- pmet_HMR_9577 [cytosol] + 2.80584e-05 prot_Q05513 [peroxisome] → ADP [cytosol] + phosphoprotein [cytosol]. (No32), no gene assigned.
- pmet_HMR_9577 [cytosol] + 2.80584e-05 prot_Q13464 [peroxisome] → ADP [cytosol] + phosphoprotein [cytosol]. (No33), no gene assigned.
- pmet_HMR_9577 [cytosol] + 2.80584e-05 prot_O15021 [peroxisome] → ADP [cytosol] + phosphoprotein [cytosol]. (No34), no gene assigned.
- pmet_HMR_9577 [cytosol] + 0.000283447 prot_Q16659 [peroxisome] → ADP [cytosol] + phosphoprotein [cytosol]. (No35), no gene assigned.
- 5.29101e-05 prot_Q96S53 [peroxisome] + pmet_HMR_9577 [cytosol] → ADP [cytosol] + phosphoprotein [cytosol]. (No36), no gene assigned.
- pmet_HMR_9577 [cytosol] + 2.80584e-05 prot_P19784 [peroxisome] → ADP [cytosol] + phosphoprotein [cytosol]. (No37), no gene assigned.
- pmet_HMR_9577 [cytosol] + 2.80584e-05 prot_Q9UQM7 [peroxisome] → ADP [cytosol] + phosphoprotein [cytosol]. (No38), no gene assigned.
- pmet_HMR_9577 [cytosol] + 2.80584e-05 prot_O95819 [peroxisome] → ADP [cytosol] + phosphoprotein [cytosol]. (No39), no gene assigned.
- pmet_HMR_9577 [cytosol] + 2.80584e-05 prot_Q15349 [peroxisome] → ADP [cytosol] + phosphoprotein [cytosol]. (No40), no gene assigned.
- pmet_HMR_9577 [cytosol] + 2.80584e-05 prot_Q8WXR4 [peroxisome] → ADP [cytosol] + phosphoprotein [cytosol]. (No41), no gene assigned.
- pmet_HMR_9577 [cytosol] + 2.80584e-05 prot_P17252 [peroxisome] → ADP [cytosol] + phosphoprotein [cytosol]. (No42), no gene assigned.
- pmet_HMR_9577 [cytosol] + 2.80584e-05 prot_Q9UK32 [peroxisome] → ADP [cytosol] + phosphoprotein [cytosol]. (No43), no gene assigned.
- pmet_HMR_9577 [cytosol] + 2.80584e-05 prot_Q15772 [peroxisome] → ADP [cytosol] + phosphoprotein [cytosol]. (No44), no gene assigned.
- pmet_HMR_9577 [cytosol] + 0.000353564 prot_Q7KZI7 [peroxisome] → ADP [cytosol] + phosphoprotein [cytosol]. (No45), no gene assigned.
- pmet_HMR_9577 [cytosol] + 2.80584e-05 prot_O94804 [peroxisome] → ADP [cytosol] + phosphoprotein [cytosol]. (No46), no gene assigned.
- pmet_HMR_9577 [cytosol] + 0.00106838 prot_O43283 [peroxisome] → ADP [cytosol] + phosphoprotein [cytosol]. (No47), no gene assigned.
- pmet_HMR_9577 [cytosol] + 2.80584e-05 prot_O60285 [peroxisome] → ADP [cytosol] + phosphoprotein [cytosol]. (No48), no gene assigned.
- pmet_HMR_9577 [cytosol] + 2.80584e-05 prot_P27448 [peroxisome] → ADP [cytosol] + phosphoprotein [cytosol]. (No49), no gene assigned.
- 5.29101e-05 prot_O14733 [peroxisome] + pmet_HMR_9577 [cytosol] → ADP [cytosol] + phosphoprotein [cytosol]. (No50), no gene assigned.
- pmet_HMR_9577 [cytosol] + 2.80584e-05 prot_O75914 [peroxisome] → ADP [cytosol] + phosphoprotein [cytosol]. (No51), no gene assigned.
- pmet_HMR_9577 [cytosol] + 2.80584e-05 prot_P10398 [peroxisome] → ADP [cytosol] + phosphoprotein [cytosol]. (No52), no gene assigned.
- pmet_HMR_9577 [cytosol] + 2.80584e-05 prot_Q9BUB5 [peroxisome] → ADP [cytosol] + phosphoprotein [cytosol]. (No53), no gene assigned.
- pmet_HMR_9577 [cytosol] + 0.000992063 prot_Q9UQ07 [peroxisome] → ADP [cytosol] + phosphoprotein [cytosol]. (No54), no gene assigned.
- pmet_HMR_9577 [cytosol] + 2.80584e-05 prot_O94768 [peroxisome] → ADP [cytosol] + phosphoprotein [cytosol]. (No55), no gene assigned.
- pmet_HMR_9577 [cytosol] + 2.80584e-05 prot_Q8IYT8 [peroxisome] → ADP [cytosol] + phosphoprotein [cytosol]. (No56), no gene assigned.
- pmet_HMR_9577 [cytosol] + 0.00106838 prot_Q9Y6R4 [peroxisome] → ADP [cytosol] + phosphoprotein [cytosol]. (No57), no gene assigned.
- pmet_HMR_9577 [cytosol] + 2.80584e-05 prot_Q6P0Q8 [peroxisome] → ADP [cytosol] + phosphoprotein [cytosol]. (No58), no gene assigned.